Pentose and glucuronate interconversions in Escherichia coli XH140A
Subsystem of AGORA2 Escherichia coli XH140A, a genome-scale metabolic model of Escherichia coli XH140A, version 2.01. It holds 15 reactions and 14 genes.

1. arabinose-5-phosphate isomerase, EC 5.3.1.13
   D-ribulose 5-phosphate(2-) <=> D-Arabinose 5-phosphate  (cytosol)
   Genes: IAE_RS07700

2. altronate hydrolase, EC 4.2.1.7
   D-Altronate => 2-Dehydro-3-deoxy-D-gluconate + H2O  (cytosol)

3. 2-dehydro-3-deoxygluconokinase, EC 2.7.1.178, 2.7.1.45
   2-Dehydro-3-deoxy-D-gluconate + ATP => 2-Dehydro-3-deoxy-D-gluconate 6-phosphate + ADP + H+  (cytosol)
   Genes: IAE_RS01405

4. L-arabinose isomerase, EC 5.3.1.4
   L-arabinose <=> L-Ribulose  (cytosol)
   Genes: IAE_RS05410

5. glucuronate isomerase (D-glucuronate), EC 5.3.1.12
   D-glucuronate <=> D-Fructuronate  (cytosol)

6. Mannonate oxidoreductase, EC 1.1.1.57
   D-Mannonate + NAD+ <=> D-Fructuronate + H+ + NADH  (cytosol)
   Genes: IAE_RS10745 or IAE_RS06965

7. 3-keto-L-gulonate 6-phosphate decarboxylase, EC 4.1.1.85
   3-keto-L-gulonate-6-phosphate + H+ => CO2 + L-Xylulose 5-phosphate  (cytosol)
   Genes: IAE_RS14860

8. L-ribulose-5-phosphate 3-epimerase, EC 5.1.3.22, 5.-.-.-
   L-Ribulose 5-phosphate <=> L-Xylulose 5-phosphate  (cytosol)
   Genes: 1068608.3.1186_37.peg or 1068608.3.1851_38.peg

9. D-mannonate hydrolyase, EC 4.2.1.8
   D-Mannonate => 2-Dehydro-3-deoxy-D-gluconate + H2O  (cytosol)
   Genes: IAE_RS10750

10. L-ribulose-phosphate 4-epimerase, EC 5.1.3.4
   L-Ribulose 5-phosphate <=> D-xylulose 5-phosphate(2-)  (cytosol)
   Genes: IAE_RS05405

11. Rhamnulokinase, EC 2.7.1.5
   ATP + L-xylulose <=> ADP + H+ + L-Xylulose 1-phosphate  (cytosol)
   Genes: IAE_RS12665

12. tagaturonate reductase, EC 1.1.1.58
   D-Altronate + NAD+ <=> H+ + NADH + D-Tagaturonate  (cytosol)
   Genes: IAE_RS06855

13. xylose isomerase, EC 5.3.1.5
   aldehydo-D-xylose <=> D-xylulose  (cytosol)
   Genes: IAE_RS08320

14. 3-Dehydro-L-gulonate:NAD+ 2-oxidoreductase, EC 1.1.1.130
   3-dehydro-L-gulonate + NADP+ <=> (4R,5S)-4,5,6-trihydroxy-2,3-dioxohexanoate + H+ + NADPH  (cytosol)
   Genes: IAE_RS08370

15. 2,3 dioxo-L-gulonate reductase, EC 1.1.1.-
   (4R,5S)-4,5,6-trihydroxy-2,3-dioxohexanoate + H+ + NADH => 3-dehydro-L-gulonate + NAD+  (cytosol)
   Genes: IAE_RS08370